# Ribosome - Listeria ivanovii subsp. londoniensis WSLC 30151
KEGG pathway lio03010
Organism: Listeria ivanovii subsp. londoniensis WSLC 30151 (Prokaryotes > Bacteria > Bacilli > Listeria)
Projected from a reference pathway through KEGG orthologs, so not all of it need apply to this organism.
Class: Genetic Information Processing > Translation

## Genes
JL53_10775: 30S ribosomal protein S1 [K02945]
JL53_09140: 30S ribosomal protein S2 [K02967]
JL53_14065: 30S ribosomal protein S3 [K02982]
JL53_08825: 30S ribosomal protein S4 [K02986]
JL53_14010: 30S ribosomal protein S5 [K02988]
JL53_00400: 30S ribosomal protein S6 [K02990]
JL53_14205: 30S ribosomal protein S7 [K02992]
JL53_14025: 30S ribosomal protein S8 [K02994]
JL53_13915: 30S ribosomal protein S9 [K02996]
JL53_14100: 30S ribosomal protein S10 [K02946]
JL53_13970: 30S ribosomal protein S11 [K02948]
JL53_14210: 30S ribosomal protein S12 [K02950]
JL53_13975: 30S ribosomal protein S13 [K02952]
JL53_10485: 30S ribosomal protein S14 [K02954]
rpsN (JL53_14030): 30S ribosomal protein S14 [K02954]
JL53_07430: 30S ribosomal protein S15 [K02956]
rpsP (JL53_10035): 30S ribosomal protein S16 [K02959]
JL53_14050: 30S ribosomal protein S17 [K02961]
JL53_00410: 30S ribosomal protein S18 [K02963]
JL53_14075: 30S ribosomal protein S19 [K02965]
JL53_08225: 30S ribosomal protein S20 [K02968]
JL53_08170: 30S ribosomal protein S21 [K02970]
JL53_01710: 50S ribosomal protein L1 [K02863]
rplB (JL53_14080): 50S ribosomal protein L2 [K02886]
JL53_14095: 50S ribosomal protein L3 [K02906]
JL53_14090: 50S ribosomal protein L4 [K02926]
JL53_14035: 50S ribosomal protein L5 [K02931]
JL53_14020: 50S ribosomal protein L6 [K02933]
rplL (JL53_01720): 50S ribosomal protein L7/L12 [K02935]
JL53_00445: 50S ribosomal protein L9 [K02939]
JL53_01715: 50S ribosomal protein L10 [K02864]
JL53_01705: 50S ribosomal protein L11 [K02867]
JL53_13920: 50S ribosomal protein L13 [K02871]
JL53_14045: 50S ribosomal protein L14 [K02874]
JL53_14000: 50S ribosomal protein L15 [K02876]
JL53_14060: 50S ribosomal protein L16 [K02878]
JL53_13960: 50S ribosomal protein L17 [K02879]
JL53_14015: 50S ribosomal protein L18 [K02881]
JL53_09995: 50S ribosomal protein L19 [K02884]
JL53_09960: 50S ribosomal protein L20 [K02887]
JL53_08550: 50S ribosomal protein L21 [K02888]
JL53_14070: 50S ribosomal protein L22 [K02890]
JL53_14085: 50S ribosomal protein L23 [K02892]
JL53_14040: 50S ribosomal protein L24 [K02895]
JL53_01445: 50S ribosomal protein L25 [K02897]
JL53_08540: 50S ribosomal protein L27 [K02899]
JL53_10130: 50S ribosomal protein L28 [K02902]
JL53_14055: 50S ribosomal protein L29 [K02904]
JL53_14005: 50S ribosomal protein L30 [K02907]
rpmE2 (JL53_13665): 50S ribosomal protein L31 type B [K02909]
JL53_02640: 50S ribosomal protein L32 [K02911]
JL53_11320: 50S ribosomal protein L32 [K02911]
JL53_01685: 50S ribosomal protein L33 [K02913]
JL53_07455: 50S ribosomal protein L33 [K02913]
JL53_00180: 50S ribosomal protein L34 [K02914]
rpmI (JL53_09965): 50S ribosomal protein L35 [K02916]
rpmJ (JL53_13980): 50S ribosomal protein L36 [K02919]
JL53_01540: 16S ribosomal RNA [K01977]
JL53_01600: 16S ribosomal RNA [K01977]
JL53_09390: 16S ribosomal RNA [K01977]
JL53_09910: 16S ribosomal RNA [K01977]
JL53_13885: 16S ribosomal RNA [K01977]
JL53_12705: 16S ribosomal RNA [K01977]
JL53_01545: 23S ribosomal RNA [K01980]
JL53_01605: 23S ribosomal RNA [K01980]
JL53_09905: 23S ribosomal RNA [K01980]
JL53_09385: 23S ribosomal RNA [K01980]
JL53_12690: 23S ribosomal RNA [K01980]
JL53_13870: 23S ribosomal RNA [K01980]
JL53_01550: 5S ribosomal RNA [K01985]
JL53_12685: 5S ribosomal RNA [K01985]
JL53_09380: 5S ribosomal RNA [K01985]
JL53_13865: 5S ribosomal RNA [K01985]
JL53_01610: 5S ribosomal RNA [K01985]
JL53_09900: 5S ribosomal RNA [K01985]
